1378168.0 (lanl/friendlyNets): Pyruvate metabolism
Organism: Firmicutes bacterium ASF500
5 reactions and 6 genes.
The model file names no subsystems; reactions are grouped by the subsystem or pathway that their identifiers have in BiGG, VMH, KEGG or MetaCyc, so a group may be only a fragment of its pathway.

- Oxaloacetate + H+ → CO2 + Pyruvate in the cytosol. oxaloacetate carboxy-lyase (pyruvate-forming) (EC 1.1.1.38, 1.1.1.40, 4.1.1.112), encoded by USF28059.1 or USF25357.1.
- 2 Cytochrome c3+ + L-Lactate ⇌ 2 Cytochrome c2+ + Pyruvate + 2 H+ in the cytosol. (S)-Lactate:ferricytochrome-c 2-oxidoreductase (EC 1.1.2.3), encoded by USF26942.1.
- ATP + Phosphate + Pyruvate → PPi + AMP + Phosphoenolpyruvate + 2 H+ in the cytosol. ATP:pyruvate,phosphate phosphotransferase (EC 2.7.9.1), encoded by USF26182.1.
- D-Lactaldehyde + NAD ⇌ NADH + H+ + 2-Oxopropanal in the cytosol. (R)-Lactaldehyde:NAD+ oxidoreductase (EC 1.1.1.21, 1.1.1.78, 1.1.1.79), encoded by USF28240.1 or USF28240.1.
- NADP + L-Malate → NADPH + CO2 + Pyruvate in the cytosol. (S)-Malate:NADP+ oxidoreductase(oxaloacetate-decarboxylating) (EC 1.1.1.40), encoded by USF27383.1.

Genes: USF28059.1, USF25357.1, USF26942.1, USF28240.1, USF26182.1, USF27383.1